Halomonas_elongata_DL7_SEED_model (elenagasl/regolith-fertilization-models), a genome-scale metabolic model of Halomonas elongata: subsystems with one or two reactions
The model file names no subsystems; reactions are grouped by the subsystem or pathway that their identifiers have in BiGG, VMH, KEGG or MetaCyc, so a group may be only a fragment of its pathway.

Biosynthesis of siderophore group nonribosomal peptides
- H2O + Isochorismate -> Pyruvate + 2,3-Dihydroxy-2,3-dihydrobenzoate in the cytosol_0. Isochorismate pyruvate-hydrolase (EC 3.3.2.1), encoded by fig|2746.29.peg.363 or fig|2746.29.peg.675.

thiocyanate degradation II
- H2O + 2 H+ + Thiocyanate <-> NH3 + Carbonyl sulfide in the cytosol_0. thiocyanate aminohydrolase (EC 3.5.5.8), encoded by fig|2746.29.peg.79.

S-adenosyl-L-methionine cycle I
- S-Ribosylhomocysteine -> Homocysteine + 4-5-dihydroxy-2-3-pentanedione in the cytosol_0. S ribosylhomocysteine lyase (EC 4.4.1.21), encoded by fig|2746.29.peg.1478.

Caprolactam degradation
- H+ + 6-Oxohexanoate <-> H2O + Cyclohexan-1,2-dione in the cytosol_0. cyclohexane 1 2 dione acylhydrolase decyclizing (EC 3.7.1.11), encoded by fig|2746.29.peg.71.
- H2O + O2 + Cyclohexanamine <-> NH3 + H2O2 + Cyclohexanone in the cytosol_0. Cyclohexylamine:oxygen oxidoreductase (deaminating) (EC 1.4.3.12), encoded by fig|2746.29.peg.2075.

superpathway of purines degradation in plants
- H2O + H+ + Guanosine <-> NH3 + Xanthosine in the cytosol_0. Guanosine aminohydrolase (EC 3.5.4.15), encoded by fig|2746.29.peg.1762.

glycerol-3-phosphate to cytochrome bo oxidase electron transfer
- Glycerol-3-phosphate + Ubiquinone-8 -> Glycerone-phosphate + Ubiquinol-8 in the cytosol_0. sn glycerol 3 phosphate ubiquinone 8 oxidoreductase (EC 1.1.5.3, 1.1.99.5), encoded by fig|2746.29.peg.2233 or fig|2746.29.peg.2214.
- Glycerol-3-phosphate + 2-Demethylmenaquinone 8 -> Glycerone-phosphate + 2-Demethylmenaquinol 8 in the cytosol_0. anaerobic glycerol 3 phosphate dehydrogenase (EC 1.1.5.3, 1.1.99.5), encoded by fig|2746.29.peg.2214 or fig|2746.29.peg.2233.

superpathway of (Kdo)2-lipid A biosynthesis
- D-Arabinose5-phosphate <-> D-Ribulose5-phosphate in the cytosol_0. D arabinose 5 phosphate aldose ketose isomerase (EC 5.3.1.13), encoded by fig|2746.29.peg.2186.

(aminomethyl)phosphonate degradation
- H2O + PPi -> 2 Phosphate + H+ in the cytosol_0. diphosphate phosphohydrolase (EC 3.6.1.1), encoded by fig|2746.29.peg.1303.

Chlorocyclohexane and chlorobenzene degradation
- cis-2-Chlorodienelactone <-> trans-2-Chlorodienelactone in the cytosol_0. cis 2 Chloro 4 carboxymethylenebut 2 en 1 4 olide cis trans isomerase (EC 5.2.1.10), encoded by fig|2746.29.peg.70.

kievitone detoxification
- Kievitone hydrate <-> H2O + Kievitone in the cytosol_0. Kievitone-hydrate hydro-lyase (EC 4.2.1.95), encoded by fig|2746.29.peg.3113 or fig|2746.29.peg.1591.

Phosphonate and phosphinate metabolism
- CTP + Ciliatine <-> PPi + H+ + CMPciliatine in the cytosol_0. CTP:ethanolamine-phosphate cytidylyltransferase (EC 2.7.7.14), encoded by fig|2746.29.peg.1315.

anaerobic aromatic compound degradation (Thauera aromatica)
- H2O + 6-Oxo-2-hydroxycyclohexane-1-carboxyl-CoA <-> H+ + 3-Hydroxypimelyl-CoA in the cytosol_0. rxn03872 (EC 3.1.2.-, 3.7.1.21), encoded by fig|2746.29.peg.2743.

Nitrogen metabolism
- 3 NADH + 5 H+ + Nitrite -> 2 H2O + 3 NAD + NH3 in the cytosol_0. ammonium-hydroxide:NADP+ oxidoreductase (EC 1.6.6.-, 1.7.1.15, 1.7.1.4), encoded by (fig|2746.29.peg.2476 or fig|2746.29.peg.2475) and unknown gene and fig|2746.29.peg.2477.
- 3 NADPH + 5 H+ + Nitrite -> 2 H2O + 3 NADP + NH3 in the cytosol_0. Nitrite reductase NADPH (EC 1.7.1.4), encoded by (fig|2746.29.peg.2475 or fig|2746.29.peg.2476) or fig|2746.29.peg.2477.

2-deoxy-D-glucose 6-phosphate degradation
- NAD + 2-Deoxy-D-gluconate <-> NADH + H+ + 3-Dehydro-2-deoxy-D-gluconate in the cytosol_0. 2-deoxy-D-gluconate 3-dehydrogenase (EC 1.1.1.125), encoded by fig|2746.29.peg.2187.

pyruvate fermentation to opines
- H2O + NAD + beta-Alanopine <-> NADH + Pyruvate + H+ + beta-Alanine in the cytosol_0. N D 1 carboxyethyl beta alanine NAD plus oxidoreductase beta alanine forming (EC 1.5.1.26), encoded by fig|2746.29.peg.756 or fig|2746.29.peg.1276.

Carbon fixation pathways in prokaryotes
- (3S)-Citryl-CoA <-> Acetyl-CoA + Oxaloacetate + H+ in the cytosol_0. 3S citryl CoA oxaloacetate lyase acetyl CoA forming (EC 4.1.3.34), encoded by fig|2746.29.peg.1082.
- Fumarate + FADH2 -> FAD + Succinate + H+ in the cytosol_0. Succinate:(acceptor) oxidoreductase (EC 1.3.99.1), encoded by fig|2746.29.peg.2351 or fig|2746.29.peg.2350 or (unknown gene and fig|2746.29.peg.2349 and fig|2746.29.peg.2348).

Flavonoid biosynthesis
- NADPH + 4 H+ + 3 Malonyl-CoA + 4-Coumaroyl-CoA <-> H2O + NADP + 4 CoA + 3 CO2 + Isoliquiritigenin in the cytosol_0. malonyl-CoA:4-coumaroyl-CoA malonyltransferase (cyclizing, reducing) (EC 1.3.1.-, 2.3.1.170, 2.3.1.74), encoded by fig|2746.29.peg.3264.

L-proline biosynthesis II (from arginine)
- H2O + 2 H+ + Citrulline <-> CO2 + NH3 + Ornithine in the cytosol_0. L-Citrulline N5-carbamoyldihydrolase (EC 3.5.1.20), encoded by fig|2746.29.peg.1792.

Monoterpenoid biosynthesis
- NADPH + O2 + H+ + (+)-Limonene <-> H2O + NADP + (+)-trans-Carveol in the cytosol_0. limonene NADPH oxygen oxidoreductase 6 hydroxylating (EC 1.14.13.80, 1.14.14.53), encoded by fig|2746.29.peg.901.
- H2O + Geranyldiphosphate <-> PPi + H+ + Linalool in the cytosol_0. geranyl-diphosphate diphosphate-lyase [(3R)-linalool-forming] (EC 4.2.3.26), encoded by fig|2746.29.peg.3614.

fructan biosynthesis
- 2 Sucrose <-> D-Glucose + 1F-beta-D-Fructosylsucrose in the cytosol_0. sucrose sucrose 1 beta D fructosyltransferase (EC 2.4.1.99), encoded by fig|2746.29.peg.2958.

Steroid hormone biosynthesis
- H2O + Dehydroepiandrosterone sulfate <-> Sulfate + H+ + DHA in the cytosol_0. 3beta-Hydroxyandrost-5-en-17-one 3-sulfate sulfohydrolase (EC 3.1.6.2), encoded by fig|2746.29.peg.621.

citrate lyase activation
- ATP + Dephospho-CoA <-> Adenine + 2'-(5''-triphosphoribosyl)-3'-dephospho-CoA in the cytosol_0. ATP 3 dephospho CoA 5 triphosphoribosyltransferase (EC 2.4.2.52, 2.7.8.25), encoded by fig|2746.29.peg.2221.

Sphingolipid metabolism
- Neu5Ac + Cerebroside <-> H2O + GM4 in the cytosol_0. Acylneuraminyl hydrolase (EC 3.2.1.18), encoded by fig|2746.29.peg.1978.

superpathway of phospholipid biosynthesis I (bacteria)
- Glycerol-3-phosphate + strcoa -> CoA + 1-octadecanoyl-sn-glycerol 3-phosphate in the cytosol_0. acyl CoA sn glycerol 3 phosphate 1 O acyltransferase (EC 2.3.1.15), encoded by fig|2746.29.peg.2849.

Clavulanic acid biosynthesis
- L-Arginine + Glyceraldehyde3-phosphate <-> Phosphate + H+ + L-N2-(2-Carboxyethyl)arginine in the cytosol_0. rxn03762 (EC 2.5.1.66), encoded by fig|2746.29.peg.1015.

acetyl-CoA fermentation to butanoate II
- NADP + 3-Hydroxybutanoyl-CoA <-> NADPH + 2 H+ + Acetoacetyl-CoA in the cytosol_0. (S)-3-Hydroxybutanoyl-CoA:NADP+ oxidoreductase (EC 1.1.1.157, 1.1.1.36), encoded by fig|2746.29.peg.2531.

Arachidonic acid metabolism
- 2 GSH + 15(S)-HPETE <-> H2O + Oxidized glutathione + 15(S)-HETE in the cytosol_0. Glutathione: 15-HPETE oxidoreductase (EC 1.11.1.9), encoded by fig|2746.29.peg.434.
- 2 GSH + 5(S)-HPETE <-> H2O + Oxidized glutathione + 5-HETE in the cytosol_0. Glutathione: 5-HPETE oxidoreductase (EC 1.11.1.9), encoded by fig|2746.29.peg.434.

Ether lipid metabolism
- CMP + 2 H+ + Plasmenylethanolamine <-> CDPethanolamine + 1-Alkenyl-2-acylglycerol in the cytosol_0. rxn07261 (EC 2.7.8.1), encoded by fig|2746.29.peg.1039.
- CDPethanolamine + 1-Alkyl-2-acylglycerol <-> CMP + 2 H+ + 1-Alkyl-2-acylglycerophosphoethanolamine in the cytosol_0. CDPethanolamine 1 alkyl 2 acylglycerol ethanolaminephosphotransferase (EC 2.7.8.1), encoded by fig|2746.29.peg.1039.

Lipoic acid metabolism
- ATP + Lipoate <-> PPi + Lipoyl-AMP in the cytosol_0. ATP:lipoate adenylyltransferase (EC 2.7.7.63), encoded by fig|2746.29.peg.2144.

succinoglycan biosynthesis
- UDP-galactose + Undecaprenylphosphate <-> UMP + alpha-D-Galactosyl-diphosphoundecaprenol in the cytosol_0. UDP galactose:undecaprenyl-phosphate galactose phosphotransferase (EC 2.7.8.6), encoded by fig|2746.29.peg.2878.

Indole alkaloid biosynthesis
- S-Adenosyl-L-methionine + 16-Methoxy-2,3-dihydro-3-hydroxytabersonine <-> S-Adenosyl-homocysteine + H+ + Deacetoxyvindoline in the cytosol_0. S Adenosyl L methionine 16 methoxy 2 3 dihydro 3 hydroxytabersonine N methyltransferase (EC 2.1.1.99), encoded by fig|2746.29.peg.3479.

D-Arginine and D-ornithine metabolism
- Ornithine <-> D-Ornithine in the cytosol_0. ornithine racemase (EC 5.1.1.10, 5.1.1.12, 5.1.1.9), encoded by fig|2746.29.peg.816.
- L-Arginine <-> D-Arginine in the cytosol_0. arginine racemase (EC 5.1.1.9), encoded by fig|2746.29.peg.816.

superoxide radicals degradation
- 2 H+ + 2 O2- -> O2 + H2O2 in the cytosol_0. Superoxide:superoxide oxidoreductase (EC 1.15.1.1), encoded by fig|2746.29.peg.1736 or fig|2746.29.peg.2576.

Taurine and hypotaurine metabolism
- L-Arginine + Taurine <-> Ornithine + Taurocyamine in the cytosol_0. L-arginine:taurine amidinotransferase (EC 2.1.4.1), encoded by fig|2746.29.peg.2777 or fig|2746.29.peg.3272 or fig|2746.29.peg.197 or fig|2746.29.peg.1650 or fig|2746.29.peg.1232.
- Phosphate + Sulfoacetaldehyde <-> Sulfite + Acetylphosphate in the cytosol_0. acetyl phosphate sulfite S acetyltransferase acyl phosphate hydrolysing 2 oxoethyl forming (EC 2.3.3.15), encoded by fig|2746.29.peg.799.

superpathway of chorismate metabolism
- H2O + GTP -> Formate + H+ + 7,8-Dihydroneopterin 3'-triphosphate in the cytosol_0. GTP 7,8-8,9-dihydrolase (EC 3.5.4.16), encoded by fig|2746.29.peg.1292 or fig|2746.29.peg.1113.
- 1-4-Dihydroxy-2-naphthoate + Farnesylfarnesylgeraniol -> CO2 + 2-Demethylmenaquinol 8 + PPi in the cytosol_0. 1,4-dihydroxy-2-naphthoate octaprenyltransferase (EC 2.5.1.74), encoded by unknown gene.

choline-O-sulfate degradation
- H2O + Choline sulfate -> Sulfate + H+ + Choline in the cytosol_0. Choline sulfate sulfohydrolase (EC 3.1.6.6), encoded by fig|2746.29.peg.621.

Chloroalkane and chloroalkene degradation
- NAD + trans-3-Chloro-2-propene-1-ol <-> NADH + H+ + 3-Chloroallyl aldehyde in the cytosol_0. trans-3-Chloro-2-propene-1-ol:NAD+ oxidoreductase (EC 1.1.1.1), encoded by fig|2746.29.peg.2097 or fig|2746.29.peg.2108 or fig|2746.29.peg.479 or fig|2746.29.peg.45 or fig|2746.29.peg.357 or fig|2746.29.peg.574 or fig|2746.29.peg.322 or fig|2746.29.peg.2021.
- NAD + cis-3-Chloro-2-propene-1-ol <-> NADH + H+ + cis-3-Chloroallyl aldehyde in the cytosol_0. cis-3-Chloro-2-propene-1-ol:NAD+ oxidoreductase (EC 1.1.1.1), encoded by fig|2746.29.peg.2097 or fig|2746.29.peg.2108 or fig|2746.29.peg.45 or fig|2746.29.peg.479 or fig|2746.29.peg.357 or fig|2746.29.peg.2021 or fig|2746.29.peg.574 or fig|2746.29.peg.322.

Butanoate metabolism
- ACTN <-> (S)-Acetoin in the cytosol_0. Acetoin racemase (EC 5.1.2.4), encoded by fig|2746.29.peg.2650.
- ATP + CoA + Acetoacetate -> PPi + AMP + H+ + Acetoacetyl-CoA in the cytosol_0. Acetoacetate:CoA ligase (AMP-forming) (EC 6.2.1.16), encoded by fig|2746.29.peg.1695 or (unknown gene and (fig|2746.29.peg.532 or fig|2746.29.peg.1575 or fig|2746.29.peg.1226)).

rubber biosynthesis
- Isopentenyldiphosphate + Farnesyldiphosphate -> PPi + H+ + trans,trans,cis-Geranylgeranyl diphosphate in the cytosol_0. Farnesyl diphosphate Isopentenyl diphosphate farnesyl cistransferase (EC 2.5.1.-), encoded by fig|2746.29.peg.3095.

Lipid A-core biosynthesis (E. coli K-12)
- kdo2-lipid a + 3 H+ + ADP-L-glycero-D-manno-heptose -> ADP + heptosyl-kdo2-lipidA in the cytosol_0. heptosyltransferase I (LPS core synthesis) (EC 2.4.-.-), encoded by unknown gene.
- ADP-L-glycero-D-manno-heptose + heptosyl-kdo2-lipidA <-> ADP + heptosyl-heptosyl-kdo2-lipidA in the cytosol_0. heptosyltransferase II (LPS core synthesis) (EC 2.-.-.-), encoded by fig|2746.29.peg.16 or fig|2746.29.peg.19 or fig|2746.29.peg.13.

sophoraflavanone G biosynthesis
- DMAPP + Leachianone G <-> PPi + H+ + Sophoraflavanone G in the cytosol_0. dimethylallyl-diphosphate:leachianone-G 2''-dimethylallyltransferase (EC 2.5.1.71), encoded by fig|2746.29.peg.2632.

Polyketide sugar unit biosynthesis
- dTDP-4-oxo-2,6-dideoxy-D-glucose <-> dTDP-4-oxo-2,6-dideoxy-L-mannose in the cytosol_0. dTDP-4-oxo-2,6-dideoxy-D-glucose 3,5-epimerase (EC 5.1.3.-), encoded by fig|2746.29.peg.7.
- dTDP-4-amino-4,6-dideoxy-D-glucose <-> NH3 + dTDP-3-oxo-4,6-dideoxy-D-glucose in the cytosol_0. dTDP-4-amino-4,6-dideoxy-D-glucose ammonia-lyase(dTDP-3-oxo-4,6-dideoxy-D-glucose-forming) (EC 4.3.1.-), encoded by fig|2746.29.peg.2090.

D-galacturonate degradation II
- H2O + NAD + D-Galacturonate <-> NADH + 2 H+ + D-Mucic acid in the cytosol_0. D galacturonate NAD plus 1 oxidoreductase (EC 1.1.1.203), encoded by fig|2746.29.peg.2676.

formaldehyde oxidation II (glutathione-dependent)
- NADP + S-(Hydroxymethyl)glutathione <-> NADPH + H+ + S-Formylglutathione in the cytosol_0. S-(hydroxymethyl)glutathione:NADP+ oxidoreductase (EC 1.1.1.284), encoded by fig|2746.29.peg.2744.

superpathway of phospholipid biosynthesis II (plants)
- CTP + N-Methylethanolamine phosphate <-> PPi + CDP-N-methylethanolamine in the cytosol_0. CTP:N-methylethanolamine-phosphate cytidylyltransferase (EC 2.7.7.57), encoded by fig|2746.29.peg.2904.

ATP biosynthesis
- ADP [cytosol_0] + Phosphate [cytosol_0] + 4 H+ [extracellular_0] <-> H2O [cytosol_0] + ATP [cytosol_0] + 3 H+ [cytosol_0]. F1 ATPase (EC 3.6.3.14, 7.1.2.2), encoded by fig|2746.29.peg.3833 and unknown genes and fig|2746.29.peg.3836 and unknown gene and fig|2746.29.peg.3835 and fig|2746.29.peg.3834 and fig|2746.29.peg.3832 and fig|2746.29.peg.3840.

Isoflavonoid biosynthesis
- NADP + 2'-Hydroxydihydrodaidzein <-> NADPH + H+ + 2'-Hydroxydaidzein in the cytosol_0. 2'-hydroxy-2,3-dihydrodaidzein:NADP+ 2-oxidoreductase (EC 1.3.1.51), encoded by fig|2746.29.peg.905.

adenosylcobalamin biosynthesis II (aerobic)
- S-Adenosyl-L-methionine + UroporphyrinogenIII <-> S-Adenosyl-homocysteine + H+ + Precorrin 1 in the cytosol_0. S-adenosyl-L-methionine:uroporphyrinogen-III C-methyltransferase (EC 2.1.1.107), encoded by fig|2746.29.peg.2471 or fig|2746.29.peg.1384.
- S-Adenosyl-L-methionine + Precorrin 1 <-> S-Adenosyl-homocysteine + Precorrin 2 in the cytosol_0. S-adenosyl-L-methionine:precorrin-1 C-methyltransferase (EC 2.1.1.107), encoded by fig|2746.29.peg.1384 or fig|2746.29.peg.2471.

D-Alanine metabolism
- L-Alanine <-> D-Alanine in the cytosol_0. alanine racemase (EC 5.1.1.1), encoded by fig|2746.29.peg.2896 or fig|2746.29.peg.2372.
- ATP + 2 D-Alanine -> Phosphate + Ala-Ala + ADP + H+ in the cytosol_0. D-AlanineD-Alanine ligase (ADP-forming) (EC 6.3.2.4), encoded by unknown gene.

L-carnitine degradation II
- NAD + Carnitine <-> NADH + H+ + 3-Dehydrocarnitine in the cytosol_0. Carnitine:NAD+ 3-oxidoreductase (EC 1.1.1.108), encoded by fig|2746.29.peg.1941.

aerobic respiration I (cytochrome c)
- NADH + H+ + Ubiquinone-8 -> NAD + Ubiquinol-8 in the cytosol_0. dihydronicotinamide adenine dinucleotide coenzyme Q reductase (EC 1.6.5.2, 1.6.5.3, 1.6.5.9), encoded by fig|2746.29.peg.2647.
- Succinate + Ubiquinone-8 <-> Fumarate + Ubiquinol-8 in the cytosol_0. fumarate reductase complex ie FRD involved in anaerobic respiration repressed in aerobic respiration (EC 1.3.5.1, 1.3.99.1), encoded by fig|2746.29.peg.2349 or (fig|2746.29.peg.2351 and unknown genes and fig|2746.29.peg.2350 and unknown genes or (fig|2746.29.peg.2348 and fig|2746.29.peg.2349).

Retinol metabolism
- O2 + beta-Carotene <-> 2 Retinal in the cytosol_0. beta-Carotene:oxygen 15,15'-oxidoreductase (bond-cleaving) (EC 1.13.11.63, 1.14.99.36), encoded by fig|2746.29.peg.665.
- NAD + Retinol <-> NADH + H+ + Retinal in the cytosol_0. Retinol:NAD+ oxidoreductase (EC 1.1.1.1, 1.1.1.105), encoded by fig|2746.29.peg.574 or fig|2746.29.peg.322 or fig|2746.29.peg.2021 or fig|2746.29.peg.357 or fig|2746.29.peg.2108 or fig|2746.29.peg.2097 or fig|2746.29.peg.479 or fig|2746.29.peg.45.

Toluene degradation
- NAD + (Hydroxymethylphenyl)succinyl-CoA <-> NADH + H+ + Benzoylsuccinyl-CoA in the cytosol_0. (3S)-3-Hydroxyacyl-CoA:NAD+ oxidoreductase (EC 1.1.1.35), encoded by fig|2746.29.peg.3247 or fig|2746.29.peg.1253 or fig|2746.29.peg.816.

Carotenoid biosynthesis
- Violaxanthin <-> Neoxanthin in the cytosol_0. violaxanthin-neoxanthin isomerase (epoxide-opening) (EC 5.3.99.9), encoded by fig|2746.29.peg.887.
- 9'-cis-Neoxanthin <-> 9-cis-Violaxanthin in the cytosol_0. violaxanthin neoxanthin isomerase epoxide opening (EC 5.3.99.9), encoded by fig|2746.29.peg.887.

Selenocompound metabolism
- H2O + ATP + Selenide <-> Phosphate + AMP + 2 H+ + Selenophosphate in the cytosol_0. ATP:selenide, water phosphotransferase (EC 2.7.9.3), encoded by fig|2746.29.peg.3455.

Metabolism of xenobiotics by cytochrome P450
- NADH + H+ + Chloral hydrate <-> H2O + NAD + Trichloroethanol in the cytosol_0. Trichloroethanol:NAD+ oxidoreductase (EC 1.1.1.1), encoded by fig|2746.29.peg.479 or fig|2746.29.peg.45 or fig|2746.29.peg.2108 or fig|2746.29.peg.2097 or fig|2746.29.peg.574 or fig|2746.29.peg.322 or fig|2746.29.peg.2021 or fig|2746.29.peg.357.

Glycosphingolipid biosynthesis - ganglio series
- CMP-N-acetylneuraminate + GM3 <-> CMP + H+ + GD3 in the cytosol_0. CMP N acetylneuraminate alpha N acetylneuraminyl 2 3 beta D galactoside alpha 2 8 N acetylneuraminyltransferase (EC 2.4.99.8), encoded by fig|2746.29.peg.89.

Zeatin biosynthesis
- ATP + DMAPP <-> PPi + H+ + Isopentenyl-ATP in the cytosol_0. 2-Isopentenyl-diphosphate:ATP delta2-isopentenyltransferase (EC 2.5.1.-, 2.5.1.112), encoded by fig|2746.29.peg.3494.
- ADP + DMAPP <-> PPi + H+ + Isopentenyl-ADP in the cytosol_0. 2-Isopentenyl-diphosphate:ADP delta2-isopentenyltransferase (EC 2.5.1.-, 2.5.1.112), encoded by fig|2746.29.peg.3494.

long-chain fatty acid activation
- ATP + CoA + ocdca -> PPi + AMP + H+ + strcoa in the cytosol_0. acyl coenzyme A ligase (EC 6.2.1.3), encoded by fig|2746.29.peg.1226 or fig|2746.29.peg.1575 or fig|2746.29.peg.532.
- ATP + CoA + Myristic acid -> PPi + AMP + H+ + Myristoyl-CoA in the cytosol_0. acyl coenzyme A ligase (EC 6.2.1.3), encoded by fig|2746.29.peg.1226 or fig|2746.29.peg.1575 or fig|2746.29.peg.532.

L-lysine biosynthesis V
- NADPH + H+ + N2-Acetyl-L-aminoadipyl-delta-phosphate -> NADP + Phosphate + N2-Acetyl-L-aminoadipate semialdehyde in the cytosol_0. rxn04658 (EC 1.2.1.-), encoded by fig|2746.29.peg.1356.

L-valine degradation I
- FADH2 + Methacrylyl-CoA -> FAD + H+ + Isobutyryl-CoA in the cytosol_0. isobutyryl CoA dehydrogenase (EC 1.3.8.-), encoded by fig|2746.29.peg.1577.

Sesquiterpenoid and triterpenoid biosynthesis
- Farnesyldiphosphate <-> PPi + H+ + alpha-Farnesene in the cytosol_0. 2E 6E farnesyl diphosphate lyase 3E 6E alpha farnesene forming (EC 4.2.3.46), encoded by fig|2746.29.peg.2667.

Atrazine degradation
- H2O + Biuret <-> NH3 + Allophanate in the cytosol_0. biuret amidohydrolase (EC 3.5.1.84), encoded by fig|2746.29.peg.400.

superpathway of cytosolic glycolysis (plants), pyruvate dehydrogenase and TCA cycle
- NAD + CoA + 2-Oxoglutarate <-> NADH + CO2 + Succinyl-CoA in the cytosol_0. 2 Oxoglutarate dehydrogenase complex (EC 1.2.1.M9, 1.2.4.2, 1.8.1.4), encoded by fig|2746.29.peg.2347 or fig|2746.29.peg.2345 or fig|2746.29.peg.2346.

Drug metabolism - other enzymes
- PRPP + 5-FU <-> PPi + 5-Fluorouridine monophosphate in the cytosol_0. 5 fluorouridine monophosphate diphosphate phospho alpha D ribosyl transferase (EC 2.4.2.10), encoded by fig|2746.29.peg.1365.
- H2O + H+ + 5'-Deoxy-5-fluorocytidine <-> NH3 + Doxifluridine in the cytosol_0. 5'-deoxy-5-fluorocytidine aminohydrolase (EC 3.5.4.5), encoded by fig|2746.29.peg.1479.

Aminobenzoate degradation
- H2O + 4-Nitrophenyl phosphate -> Phosphate + PNP in the cytosol_0. 4-Nitrophenyl phosphate phosphohydrolase (EC 3.1.3.1, 3.1.3.2, 3.1.3.41), encoded by fig|2746.29.peg.598 or fig|2746.29.peg.140.
- H+ + 4-Hydroxybenzoate <-> CO2 + Phenol in the cytosol_0. 4 hydroxybenzoate carboxy lyase phenol forming (EC 4.1.1.61), encoded by fig|2746.29.peg.787.

C5-Branched dibasic acid metabolism
- L-Citramalyl-CoA <-> H2O + Itaconyl-CoA in the cytosol_0. 3S citramalyl CoA hydro lyase itaconyl CoA forming (EC 4.2.1.56), encoded by fig|2746.29.peg.841.

L-cysteine degradation III
- HCN + Mercaptopyruvate <-> Pyruvate + H+ + Thiocyanate in the cytosol_0. 3-mercaptopyruvate:cyanide sulfurtransferase (EC 2.8.1.2), encoded by fig|2746.29.peg.1289.

pentose phosphate pathway (oxidative branch) I
- NADP + D-glucose-6-phosphate <-> NADPH + H+ + 6-phospho-D-glucono-1-5-lactone in the cytosol_0. D glucose 6 phosphate NADP plus 1 oxidoreductase (EC 1.1.1.363, 1.1.1.49), encoded by fig|2746.29.peg.2924.